AUG15_reduced_model_CF_ZeLa_P2_Bio145 (LewisLabUCSD/iCHO3K): FATTY ACID METABOLISM (part 2 of 7)
Organism: an organism or community that the file does not name
1278 reactions and 122 genes.

- (2E,8Z,11Z,14Z)-icosatetraenoyl-CoA(4-) <=> trans-3-cis-8,11,14-eicosatetraenoyl coenzyme a in the peroxisome. Dodecenoyl Coenzyme A Isomerase, encoded by Eci2 or Ehhadh.
- c20:4-coa + l-carnitine => CoA + c20:4 carnitine in the peroxisome. arachidonoyl-CoA:L-carnitine O-arachidonoyltransferase, encoded by Cpt1a and Cpt2.
- CoA + 3-oxo-cis-15-tetracosaenoyl-coa => acetyl-coa + Docosenoyl-CoA in the peroxisome. Acetyl Coenzyme A C-Acyltransferase, encoded by LOC100754813.
- h2o + o2 + CoA + NAD+ + Docosenoyl-CoA => hydrogen peroxide + H+ + acetyl-coa + NADH + 11-eicosenoyl coenzyme a in the peroxisome. Fatty Acid Beta Oxidation (C22:1->C20:1), Peroxisomal, encoded by Acox1 and Ehhadh and Hsd17b4 and LOC100754813.
- h2o + o2 + CoA + NAD+ + 11-eicosenoyl coenzyme a => hydrogen peroxide + H+ + acetyl-coa + NADH + 9-octadecenoyl coenzyme a in the peroxisome. Fatty Acid Beta Xoidation (C20:1->C18:1), Peroxisomal, encoded by Acox1 and (Hsd17b4 or Ehhadh) and (Scp2 or LOC100753943 or LOC100754813).
- o2 + 9-octadecenoyl coenzyme a => hydrogen peroxide + (2E,9Z)-octadecadienoyl-CoA(4-) in the peroxisome. acyl-CoA oxidase (n-9,C18:1), encoded by Acox1.
- h2o + (2E,9Z)-octadecadienoyl-CoA(4-) <=> (S)-3-hyroxy-(9Z)-octadecenoyl-CoA in the peroxisome. 3-hydroxyacyl-CoA dehydratase (n-9,C18:1), encoded by Hsd17b4 or Ehhadh.
- NAD+ + (S)-3-hyroxy-(9Z)-octadecenoyl-CoA => H+ + NADH + 3-oxo-(9Z)-octadecenoyl-CoA in the peroxisome. 3-hydroxyacyl-CoA dehydrogenase (n-9,C18:1), encoded by Hsd17b4 or Ehhadh.
- CoA + 3-oxo-(9Z)-octadecenoyl-CoA => acetyl-coa + 7z-hexadecenoyl coenzyme a in the peroxisome. acetyl-CoA C-acyltransferase (n-9,C18:1), encoded by LOC100754813.
- o2 + 7z-hexadecenoyl coenzyme a => hydrogen peroxide + trans,cis-hexadeca-2,7-dienoyl coenzyme a in the peroxisome. acyl-CoA oxidase (n-7,C16:1), encoded by Acox1.
- h2o + trans,cis-hexadeca-2,7-dienoyl coenzyme a <=> (s)-3-hydroxy-7-hexadecenoyl coenzyme a in the peroxisome. 3-hydroxyacyl-CoA dehydratase (n-7,C16:1), encoded by Hsd17b4 or Ehhadh.
- NAD+ + (s)-3-hydroxy-7-hexadecenoyl coenzyme a => H+ + NADH + (7Z)-3-oxohexadecenoyl-CoA(4-) in the peroxisome. 3-hydroxyacyl-CoA dehydrogenase (n-7,C16:1), encoded by Hsd17b4 or Ehhadh.
- CoA + (7Z)-3-oxohexadecenoyl-CoA(4-) => acetyl-coa + (5Z)-tetradecenoyl-CoA(4-) in the peroxisome. acetyl-CoA C-acyltransferase (n-7,C16:1), encoded by LOC100754813.
- h2o + o2 + CoA + NAD+ + (5Z)-tetradecenoyl-CoA(4-) => hydrogen peroxide + H+ + acetyl-coa + NADH + 3Z-dodecenoyl-CoA in the peroxisome. Fatty Acid Beta Xoidation (C14:1->C12:1), Peroxisomal, encoded by Acox1 and (Ehhadh or Hsd17b4) and LOC100754813.
- trans-dodec-2-enoyl-coa <=> 3Z-dodecenoyl-CoA in the peroxisome. Dodecenoyl-CoA isomerase (n-3,C12:1), encoded by Eci2 or Ehhadh.
- o2 + (5Z)-tetradecenoyl-CoA(4-) => hydrogen peroxide + trans,cis-myristo-2,5-dienoyl coenzyme a in the peroxisome. acyl-CoA oxidase (n-5,C14:1), encoded by Acox1.
- h2o + trans,cis-myristo-2,5-dienoyl coenzyme a <=> (3S,5Z)-3-hydroxytetradec-5-enoyl-CoA(4-) in the peroxisome. 3-hydroxyacyl-CoA dehydratase (n-5,C14:1), encoded by Hsd17b4 or Ehhadh.
- NAD+ + (3S,5Z)-3-hydroxytetradec-5-enoyl-CoA(4-) => H+ + NADH + 3-oxomyrist-5-enoyl coenzyme a in the peroxisome. 3-hydroxyacyl-CoA dehydrogenase (n-5,C14:1), encoded by Hsd17b4 or Ehhadh.
- CoA + 3-oxomyrist-5-enoyl coenzyme a => acetyl-coa + 3Z-dodecenoyl-CoA in the peroxisome. acetyl-CoA C-acyltransferase (n-5,C14:1), encoded by LOC100754813.
- h2o + (2E,9Z)-octadecadienoyl-CoA(4-) => (s)-3-hydroxy-11-cis-octadecenoyl coenzyme a in the peroxisome. Enoyl Coenzyme A Hydratase, encoded by Ehhadh.
- NAD+ + (s)-3-hydroxy-11-cis-octadecenoyl coenzyme a => H+ + NADH + (11Z)-3-oxooctadecenoyl-CoA in the peroxisome. 3-Hydroxyacyl Coenzyme A Dehydrogenase, encoded by Hsd17b4 or Ehhadh.
- CoA + (11Z)-3-oxooctadecenoyl-CoA => acetyl-coa + hexadec-2-enoyl-CoA in the peroxisome. Acetyl Coenzyme A C-Acyltransferase, encoded by LOC100754813.
- h2o + hexadec-2-enoyl-CoA => H+ + CoA + hexadecenoate (n-c16:1) (n-7) in the peroxisome. peroxisomal acyl-CoA thioesterase (C16:1), encoded by Them5 or LOC100773433.
- CoA + atp c10h12n5o13p3 + hexadecenoate (n-c16:1) (n-7) => diphosphate + amp c10h12n5o7p + hexadec-2-enoyl-CoA in the peroxisome. fatty-acid--CoA ligase (n-C16:1), encoded by Acsl1 or Acsl3 or Acsbg1 or Acsl4 or Acsl6 or LOC100772169 or Acsbg2 or Acsl5 or LOC100773414 or Slc27a3.
- FAD + hexadec-2-enoyl-CoA <=> FADH2 + trans,cis-hexadeca-2,9-dienoyl coenzyme a in the peroxisome. RE2913X, encoded by Acox1 or Acox3.
- h2o + trans,cis-hexadeca-2,9-dienoyl coenzyme a <=> (S)-3-hydroxy-(9Z)-hexadecenoyl-CoA in the peroxisome. Enoyl Coenzyme A Hydratase, encoded by Ehhadh.
- NAD+ + (S)-3-hydroxy-(9Z)-hexadecenoyl-CoA <=> H+ + NADH + 3-ketopalmitoleoyl-CoA in the peroxisome. 3-Hydroxyacyl Coenzyme A Dehydrogenase, encoded by Hsd17b4 or Ehhadh.
- h2o + 9-octadecenoyl coenzyme a => H+ + CoA + octadecenoate (n-c18:1); cis-9-octadecenoate in the peroxisome. peroxisomal acyl-CoA thioesterase (C18:1), encoded by Them5 or LOC100773433.
- CoA + atp c10h12n5o13p3 + octadecenoate (n-c18:1); cis-9-octadecenoate => diphosphate + amp c10h12n5o7p + 9-octadecenoyl coenzyme a in the peroxisome. fatty-acid--CoA ligase (n-C18:1), encoded by Acsl1 or Acsl3 or Acsl4 or Acsl5 or Acsl6 or Acsbg1 or Acsbg2 or LOC100773414.
- o2 + Docosenoyl-CoA => hydrogen peroxide + trans,cis-2,13-docosadienoyl-coa in the peroxisome. acyl-CoA oxidase (n-9,C22:1), encoded by Acox1.
- h2o + trans,cis-2,13-docosadienoyl-coa <=> 3(s)-hydroxy-13cis-docosenoyl-coa in the peroxisome. 3-hydroxyacyl-CoA dehydratase (n-9,C22:1), encoded by Hsd17b4 or Ehhadh.
- NAD+ + 3(s)-hydroxy-13cis-docosenoyl-coa => H+ + NADH + 3-oxo-13cis-docosenoyl-coa in the peroxisome. 3-hydroxyacyl-CoA dehydrogenase (n-9,C22:1), encoded by Hsd17b4 or Ehhadh.
- CoA + 3-oxo-13cis-docosenoyl-coa => acetyl-coa + cis-13-eicosenoyl-coa in the peroxisome. acetyl-CoA C-acyltransferase (n-9,C22:1), encoded by LOC100754813 or LOC100753943.
- o2 + cis-13-eicosenoyl-coa => hydrogen peroxide + trans,cis-2,11-eicosadienoyl-coa in the peroxisome. acyl-CoA oxidase (n-9,C20:1), encoded by Acox1.
- h2o + trans,cis-2,11-eicosadienoyl-coa <=> 3(s)-hydroxy-11-cis-eicosenoyl-coa in the peroxisome. 3-hydroxyacyl-CoA dehydratase (n-9,C20:1), encoded by Hsd17b4 or Ehhadh.
- NAD+ + 3(s)-hydroxy-11-cis-eicosenoyl-coa => H+ + NADH + (11Z)-3-oxoicosa-11-enoyl-CoA in the peroxisome. 3-hydroxyacyl-CoA dehydrogenase (n-9,C20:1), encoded by Hsd17b4 or Ehhadh.
- CoA + (11Z)-3-oxoicosa-11-enoyl-CoA => acetyl-coa + 9-octadecenoyl coenzyme a in the peroxisome. acetyl-CoA C-acyltransferase (n-9,C20:1), encoded by LOC100754813 or LOC100753943.
- CoA + (11Z)-3-oxoicosa-11-enoyl-CoA => acetyl-coa + octadecenoyl-coa (n-c18:1coa) in the peroxisome. Acetyl Coenzyme A C-Acyltransferase, encoded by LOC100754813.
- o2 + octadecenoyl-coa (n-c18:1coa) => hydrogen peroxide + (2E,9Z)-octadecadienoyl-CoA(4-) in the peroxisome. Acyl Coenzyme A Oxidase, encoded by Acox3 or Acox1.
- CoA + 3-oxo-13cis-docosenoyl-coa => acetyl-coa + 11z-eicosenoyl coenzyme a in the peroxisome. Acetyl Coenzyme A C-Acyltransferase, encoded by LOC100754813.
- o2 + 11z-eicosenoyl coenzyme a => hydrogen peroxide + trans,cis-2,11-eicosadienoyl-coa in the peroxisome. Acyl Coenzyme A Oxidase, encoded by Acox3 or Acox1.
- 2e,7z,10z,13z,16z-docosapentaenoyl-coa <=> (3Z,7Z,10Z,13Z,16Z)-docosapentaenoyl-CoA in the peroxisome. Dodecenoyl-CoA isomerase (n-3,C22:5), encoded by Eci2 or Ehhadh.
- H+ + NADPH + (2Z,4Z,7Z,10Z,13Z,16Z)-docosahexaenoyl-CoA <=> NADP+ + (3Z,7Z,10Z,13Z,16Z)-docosapentaenoyl-CoA in the peroxisome. 2,4 Dienoyl-CoA reductase (n-3,C22:5), encoded by Decr2 or Pecr.
- o2 + H+ + NADH + adrenyl coenzyme a => 2 h2o + NAD+ + docosa-4,7,10,13,16-pentaenoyl coenzyme a in the peroxisome. fatty acyl-CoA desaturase (n-C22:4CoA -> n-C22:5CoA), encoded by Fads2 or Fads3.
- o2 + docosa-4,7,10,13,16-pentaenoyl coenzyme a => hydrogen peroxide + (2Z,4Z,7Z,10Z,13Z,16Z)-docosahexaenoyl-CoA in the peroxisome. acyl-CoA oxidase (n-3,C22:5), encoded by Acox1.
- h2o + o2 + CoA + NAD+ + docosa-4,7,10,13,16-pentaenoyl coenzyme a => hydrogen peroxide + H+ + acetyl-coa + NADH + timnodonyl coenzyme a in the peroxisome. Beta Oxidation of Long Chain Fatty Acid, encoded by Acox1 and (Hsd17b4 or Ehhadh) and (Scp2 or LOC100753943 or LOC100754813) and Decr2.
- o2 + timnodonyl coenzyme a => hydrogen peroxide + (2Z,5Z,8Z,11Z,14Z,17Z)-eicosahexaenoyl-CoA in the peroxisome. acyl-CoA oxidase (n-3,C20:5), encoded by Acox1.
- h2o + (2Z,5Z,8Z,11Z,14Z,17Z)-eicosahexaenoyl-CoA <=> (S)-3-hyroxy-(5Z,8Z,11Z,14Z,17Z)-eicosapentaenoyl-CoA in the peroxisome. 3-hydroxyacyl-CoA dehydratase (n-3,C20:5), encoded by Hsd17b4 or Ehhadh.
- NAD+ + (S)-3-hyroxy-(5Z,8Z,11Z,14Z,17Z)-eicosapentaenoyl-CoA => H+ + NADH + 3-oxo-(5Z,8Z,11Z,14Z,17Z)-eicosapentaenoyl-CoA in the peroxisome. 3-hydroxyacyl-CoA dehydrogenase (n-3,C20:5), encoded by Hsd17b4 or Ehhadh.
- CoA + 3-oxo-(5Z,8Z,11Z,14Z,17Z)-eicosapentaenoyl-CoA => acetyl-coa + (3z,6z,9z,12z,15z)-octadecapentaenoyl-coa (c18:5 fatty acyl-coa, derived from c20:5) in the peroxisome. acetyl-CoA C-acyltransferase (n-3,C20:5), encoded by LOC100754813 or LOC100753943.
- (2Z,6Z,9Z,12Z,15Z)-octadecapentenoyl-CoA <=> (3z,6z,9z,12z,15z)-octadecapentaenoyl-coa (c18:5 fatty acyl-coa, derived from c20:5) in the peroxisome. Dodecenoyl-CoA isomerase (n-3,C18:5), encoded by Eci2 or Ehhadh.
- h2o + CoA + NAD+ + (3z,6z,9z,12z,15z)-octadecapentaenoyl-coa (c18:5 fatty acyl-coa, derived from c20:5) => H+ + acetyl-coa + NADH + (4Z,7Z,10Z,13Z)-hexadecatetraenoyl-CoA in the peroxisome. Beta oxidation of fatty acid, encoded by Hsd17b4 or (Ehhadh and Scp2) or LOC100753943 or LOC100754813.
- h2o + o2 + CoA + NAD+ + timnodonyl coenzyme a => hydrogen peroxide + H+ + acetyl-coa + NADH + (3z,6z,9z,12z,15z)-octadecapentaenoyl-coa (c18:5 fatty acyl-coa, derived from c20:5) in the peroxisome. Beta oxidation of fatty acid, encoded by Acox1 and (Hsd17b4 or Ehhadh) and (Scp2 or LOC100753943 or LOC100754813).
- h2o + CoA + NAD+ + timnodonyl coenzyme a => H+ + acetyl-coa + NADH + stearidonyl coenzyme a in the peroxisome. Beta Oxidation of Long Chain Fatty Acid, encoded by (Hsd17b4 or Ehhadh) and (Scp2 or LOC100753943 or LOC100754813).
- o2 + stearidonyl coenzyme a => hydrogen peroxide + (2Z,6Z,9Z,12Z,15Z)-octadecapentenoyl-CoA in the peroxisome. acyl-CoA oxidase (n-3,C18:4), encoded by Acox1.
- h2o + stearidonyl coenzyme a => H+ + CoA + stearidonic acid c18:4, n-3 in the peroxisome. peroxisomal acyl-CoA thioesterase (C18:4), encoded by Them5 or LOC100773433.
- CoA + atp c10h12n5o13p3 + stearidonic acid c18:4, n-3 => diphosphate + amp c10h12n5o7p + stearidonyl coenzyme a in the peroxisome. fatty-acid--CoA ligase (n-C18:4), encoded by Acsl1 or Acsl3 or Acsl4 or Acsl5 or Acsl6 or Acsbg1 or Acsbg2 or LOC100773414.
- 5 h2o + o2 + 5 CoA + 5 NAD+ + stearidonyl coenzyme a => hydrogen peroxide + 5 H+ + 5 acetyl-coa + 5 NADH + octanoyl-coa (n-c8:0coa) in the peroxisome. Beta Oxidation of Long Chain Fatty Acid, encoded by (Acox1 and Hsd17b4 and LOC100754813) or (LOC100754813 and Acox1 and Ehhadh) or (Acox1 and LOC100754813 and Ehhadh) or (Hsd17b4 and LOC100754813 and Acox1).
- o2 + octanoyl-coa (n-c8:0coa) => hydrogen peroxide + (2e)-octenoyl coenzyme a in the peroxisome. acyl-CoA oxidase (n-C8:0), encoded by Acox1.
- h2o + (2e)-octenoyl coenzyme a <=> (s)-3-hydroxyoctanoyl-coa in the peroxisome. 3-hydroxyacyl-CoA dehydratase (n-C8:0), encoded by Hsd17b4 or Ehhadh.
- NAD+ + (s)-3-hydroxyoctanoyl-coa => H+ + NADH + 3-oxo-octanoyl coenzyme a in the peroxisome. 3-hydroxyacyl-CoA dehydrogenase (n-C8:0), encoded by Hsd17b4 or Ehhadh.
- CoA + 3-oxo-octanoyl coenzyme a => acetyl-coa + hexanoyl-coa (n-c6:0coa) in the peroxisome. acetyl-CoA C-acyltransferase (n-C8:0), encoded by LOC100754813 or LOC100753943.
- o2 + hexanoyl-coa (n-c6:0coa) => hydrogen peroxide + trans-hex-2-enoyl-coa in the peroxisome. acyl-CoA oxidase (n-C6:0), encoded by Acox1.
- h2o + trans-hex-2-enoyl-coa <=> (S)-3-Hydroxyhexanoyl-CoA in the peroxisome. 3-hydroxyacyl-CoA dehydratase (n-C6:0), encoded by Hsd17b4 or Ehhadh.
- NAD+ + (S)-3-Hydroxyhexanoyl-CoA => H+ + NADH + 3-oxohexanoyl-coa in the peroxisome. 3-hydroxyacyl-CoA dehydrogenase (n-C6:0), encoded by Hsd17b4 or Ehhadh.
- CoA + 3-oxohexanoyl-coa => acetyl-coa + butanoyl-coa in the peroxisome. acetyl-CoA C-acyltransferase (n-C6:0), encoded by LOC100754813 or LOC100753943.
- o2 + butanoyl-coa => hydrogen peroxide + crotonoyl-coa in the peroxisome. Butanoyl-CoA:oxygen 2-oxidoreductase, encoded by Acox1.
- h2o + octanoyl-coa (n-c8:0coa) => H+ + CoA + octanoate (n-c8:0) in the peroxisome. peroxisomal acyl-CoA thioesterase (C8:0), encoded by LOC100761464 or Acot7 or LOC100773433 or LOC100773723.
- CoA + atp c10h12n5o13p3 + octanoate (n-c8:0) => diphosphate + amp c10h12n5o7p + octanoyl-coa (n-c8:0coa) in the peroxisome. fatty-acid--CoA ligase (n-C8:0), encoded by LOC100767739 or LOC100767354 or Acsm3 or Acsf2.
- l-carnitine + octanoyl-coa (n-c8:0coa) => CoA + octanoyl carnitine in the peroxisome. Octanoyl-CoA:L-carnitine O-octanoyltransferase EC:2.3.1.137, encoded by Crot or Crat.
- h2o + o2 + CoA + NAD+ + adrenyl coenzyme a => hydrogen peroxide + H+ + acetyl-coa + NADH + c20:4-coa in the peroxisome. Beta oxidation of long chain fatty acid, encoded by Acox1 and (Hsd17b4 or Ehhadh) and (Scp2 or LOC100753943 or LOC100754813).
- h2o + adrenyl coenzyme a => H+ + CoA + adrenic acid; 7z,10z,13z,16z-docosatetraenoic acid in the peroxisome. peroxisomal acyl-CoA thioesterase (C22:4) (EC 3.1.2.-), encoded by LOC100761464 or LOC100773433 or Acot11 or Acot13 or Acot9 or Yod1 or Acot6 or LOC100774836.
- CoA + atp c10h12n5o13p3 + adrenic acid; 7z,10z,13z,16z-docosatetraenoic acid => diphosphate + adrenyl coenzyme a + amp c10h12n5o7p in the peroxisome. fatty-acid--CoA ligase (n-C22:4), encoded by Acsl1 or Acsl3 or Slc27a2 or Slc27a2 or Acsl4 or Acsl6 or LOC100772169 or Acsbg2 or Acsl5 or LOC100773414.
- trans-dodec-2-enoyl-coa <=> (5z)-dodecenoyl-coa in the peroxisome. Dodecenoyl Coenzyme A Isomerase, encoded by Ehhadh or Eci1 or Eci2.
- FAD + cis-7-tetradecenoyl-CoA <=> FADH2 + trans,cis-myristo-2,7-dienoyl coenzyme a in the peroxisome. RE2914X, encoded by Acox1 or Acox3.
- h2o + trans,cis-myristo-2,7-dienoyl coenzyme a <=> (S)-3-hydroxy-(7Z)-tetradecenoyl-CoA in the peroxisome. Enoyl Coenzyme A Hydratase, encoded by Ehhadh.
- NAD+ + (S)-3-hydroxy-(7Z)-tetradecenoyl-CoA <=> H+ + NADH + 3-oxomyrist-7-enoyl coenzyme a in the peroxisome. 3-Hydroxyacyl Coenzyme A Dehydrogenase, encoded by Hsd17b4 or Ehhadh.
- NAD+ => H+ + NADH in the peroxisome. 3-hydroxyacyl-CoA dehydrogenase (n-C26:0), encoded by Hsd17b4 or Ehhadh.
- atp c10h12n5o13p3 + 2 H+ + acetate => diphosphate + 5-acetylphosphoadenosine in the cytosol. Acetate--CoA ligase, encoded by Aacs or Acss2.
- CoA + 5-acetylphosphoadenosine => amp c10h12n5o7p + 2 H+ + acetyl-coa in the cytosol. acetyl CoA synthase, encoded by Aacs or Acss2.
- atp c10h12n5o13p3 + acetyl-coa + bicarbonate => H+ + phosphate + adp c10h12n5o10p2 + malonyl coa c24h33n7o19p3s in the cytosol. acetyl-CoA carboxylase (EC 6.4.1.2), encoded by Acaca and Acacb.
- 3 H+ + 2 NADPH + c20:4-coa + malonyl coa c24h33n7o19p3s => h2o + co2 + 2 NADP+ + CoA + adrenyl coenzyme a in the cytosol. fatty-acyl-CoA elongation (n-C20:4CoA), encoded by (Elovl1 or Elovl2 or Elovl4 or Elovl5) and (Hacd1 or Hacd2 or Hacd3 or Hacd4) and Hsd17b12 and Tecr.
- adrenyl coenzyme a + l-carnitine <=> CoA + Docosa-4,7,10,13,16-pentaenoyl carnitine in the cytosol. carnitine O-palmitoyltransferase, encoded by Cpt1c or Cpt1b or Cpt1a.
- Docosa-4,7,10,13,16-pentaenoyl carnitine [cytosol] => Docosa-4,7,10,13,16-pentaenoyl carnitine [mitochondrion]. transport into the mitochondria (carnitine), encoded by Slc25a20.
- CoA + Docosa-4,7,10,13,16-pentaenoyl carnitine => l-carnitine + adrenyl coenzyme a in the mitochondrion. carnitine transferase, encoded by Cpt2.
- FAD + adrenyl coenzyme a => FADH2 + 2e,7z,10z,13z,16z-docosapentaenoyl-coa in the mitochondrion. acyl-CoA dehydrogenase (n-6,C22:4), encoded by Acadvl.
- h2o + 2e,7z,10z,13z,16z-docosapentaenoyl-coa <=> 3(s)-hydroxy-cis-15-tetracosaenoyl-coa in the mitochondrion. 3-hydroxyacyl-CoA dehydratase (n-6,C22:4), encoded by Hadha.
- NAD+ + 3(s)-hydroxy-cis-15-tetracosaenoyl-coa => H+ + NADH + 3-oxo-cis-15-tetracosaenoyl-coa in the mitochondrion. 3-hydroxyacyl-CoA dehydrogenase (n-6,C22:4), encoded by Hadha.
- CoA + 3-oxo-cis-15-tetracosaenoyl-coa => acetyl-coa + c20:4-coa in the mitochondrion. acetyl-CoA C-acyltransferase (n-6,C22:4), encoded by Acaa2 or Hadhb.
- FAD + c20:4-coa => FADH2 + 2-trans-cis,cis,cis,cis-4,8,11,14-eicosapentaenoyl-coa in the mitochondrion. acyl-CoA dehydrogenase (n-6,C20:4), encoded by Acadvl.
- h2o + 2-trans-cis,cis,cis,cis-4,8,11,14-eicosapentaenoyl-coa <=> (S)-3-hyroxy-(5Z,8Z,11Z,14Z)-eicosatetraenoyl-CoA in the mitochondrion. 3-hydroxyacyl-CoA dehydratase (n-6,C20:4), encoded by Hadha.
- NAD+ + (S)-3-hyroxy-(5Z,8Z,11Z,14Z)-eicosatetraenoyl-CoA => H+ + NADH + 3-oxo-(5Z,8Z,11Z,14Z)-eicosatetraenoyl-CoA in the mitochondrion. 3-hydroxyacyl-CoA dehydrogenase (n-6,C20:4), encoded by Hadha.
- CoA + 3-oxo-(5Z,8Z,11Z,14Z)-eicosatetraenoyl-CoA => acetyl-coa + (3Z,6Z,9Z,12Z)-octadecatetraenoyl-CoA in the mitochondrion. acetyl-CoA C-acyltransferase (n-6,C20:4), encoded by Acaa2 or Hadhb.
- (3Z,6Z,9Z,12Z)-octadecatetraenoyl-CoA <=> (2Z,6Z,9Z,12Z)-octadecatetraenoyl-CoA in the mitochondrion. Dodecenoyl-CoA isomerase (n-3,C18:4), encoded by Eci2 or Eci1.
- h2o + (2Z,6Z,9Z,12Z)-octadecatetraenoyl-CoA <=> (S)-3-hydroxy-(6Z,9Z,12Z,15Z)-ocatadecatetraenoyl-CoA in the mitochondrion. 3-hydroxyacyl-CoA dehydratase (n-6,C18:3), encoded by Hadha.
- h2o + (2Z,6Z,9Z,12Z,15Z)-octadecapentenoyl-CoA <=> (S)-3-hydroxy-(6Z,9Z,12Z,15Z)-ocatadecatetraenoyl-CoA in the mitochondrion. 3-hydroxyacyl-CoA dehydratase (n-3,C18:4), encoded by Hadha.
- NAD+ + (S)-3-hydroxy-(6Z,9Z,12Z,15Z)-ocatadecatetraenoyl-CoA => H+ + NADH + 3-oxo-(6Z,9Z,12Z,15Z)-ocatadecatetraenoyl-CoA in the mitochondrion. 3-hydroxyacyl-CoA dehydrogenase (n-6,C18:3), encoded by Hadha.
- h2o + CoA + NAD+ + (2Z,6Z,9Z,12Z)-octadecatetraenoyl-CoA => acetyl-coa + H+ + NADH + 4,7,10-hexadecatrienoyl coenzyme a in the mitochondrion. Fatty Acid Beta Oxidation (C18:4->C16:3), Mitochondrial, encoded by Hadha and Hadhb.
- FAD + 4,7,10-hexadecatrienoyl coenzyme a => FADH2 + (2Z,4Z,7Z,10Z)-hexadecatetraenoyl-CoA in the mitochondrion. Fatty Acid Beta Oxidation (C16:3->C16:4), Mitochondrial, encoded by Acadvl or Acadl.
- h2o + CoA + NAD+ + (3Z,6Z,9Z,12Z)-octadecatetraenoyl-CoA => acetyl-coa + H+ + NADH + 4z,7z,10z-hexadecatrienoyl coenzyme a in the mitochondrion. Beta oxidation of long chain fatty acid, encoded by (Acadl or Acadvl) and Hadha and Hadhb.
- 9 h2o + 9 CoA + 9 NAD+ + 5 FAD + c20:4-coa => 10 acetyl-coa + 9 H+ + 9 NADH + 5 FADH2 in the mitochondrion. Beta Oxidation of Long Chain Fatty Acid, encoded by Acads or Acads or Acadm or Acadm.
- h2o + CoA + NAD+ + FAD + c20:4-coa => acetyl-coa + H+ + NADH + FADH2 + (3Z,6Z,9Z,12Z)-octadecatetraenoyl-CoA in the mitochondrion. Beta oxidation of long chain fatty acid, encoded by (Acadvl or Acadl) and Hadha and Hadhb.
- o2 + c20:4-coa => hydrogen peroxide + 2-trans-cis,cis,cis,cis-4,8,11,14-eicosapentaenoyl coenzyme a in the mitochondrion. Acyl Coenzyme A Oxidase, encoded by Acox1.
- H+ + NADPH + 2-trans-cis,cis,cis,cis-4,8,11,14-eicosapentaenoyl coenzyme a => NADP+ + trans-3-cis-8,11,14-eicosatetraenoyl coenzyme a in the mitochondrion. 2, 4-Dienoyl Coenzyme A Reductase (NADPH), encoded by Decr1 or Decr2.
- trans-3-cis-8,11,14-eicosatetraenoyl coenzyme a => (2E,8Z,11Z,14Z)-icosatetraenoyl-CoA(4-) in the mitochondrion. Dodecenoyl Coenzyme A Isomerase, encoded by Ech1 or Eci1 or Eci2.
- h2o + (2E,8Z,11Z,14Z)-icosatetraenoyl-CoA(4-) <=> 3(s)-hydroxy-dihomo-gama-linolenoyl coenzyme a in the mitochondrion. 3-hydroxyacyl-CoA dehydratase (n-6,C20:3), encoded by Hadha.
- NAD+ + 3(s)-hydroxy-dihomo-gama-linolenoyl coenzyme a => H+ + NADH + 3-oxo-dihomo-gama-linolenoyl-coa in the mitochondrion. 3-hydroxyacyl-CoA dehydrogenase (n-6,C20:3), encoded by Hadha.
- CoA + 3-oxo-dihomo-gama-linolenoyl-coa => acetyl-coa + gamma-linolenoyl-coa in the mitochondrion. acetyl-CoA C-acyltransferase (n-6,C20:3), encoded by Acaa2 or Hadhb.
- FAD + gamma-linolenoyl-coa => FADH2 + (2Z,6Z,9Z,12Z)-octadecatetraenoyl-CoA in the mitochondrion. acyl-CoA dehydrogenase (n-6,C18:3), encoded by Acadl or Acadvl or Acad9.
- h2o + CoA + NAD+ + FAD + gamma-linolenoyl-coa => acetyl-coa + H+ + NADH + FADH2 + 4z,7z,10z-hexadecatrienoyl coenzyme a in the mitochondrion. Beta oxidation of long chain fatty acid, encoded by (Acadl or Acadvl) and Hadha and Hadhb.
- 5 h2o + 5 CoA + 5 NAD+ + 2 o2 + gamma-linolenoyl-coa => 5 acetyl-coa + 5 H+ + 5 NADH + 2 hydrogen peroxide + octanoyl-coa (n-c8:0coa) in the mitochondrion. Beta Oxidation of Fatty Acid, encoded by Acadm or Acads.
- h2o + CoA + NAD+ + FAD + gamma-linolenoyl-coa => acetyl-coa + H+ + NADH + FADH2 + 4,7,10-hexadecatrienoyl coenzyme a in the mitochondrion. Fatty Acid Beta Oxidation (C18:3->C16:3), Mitochondrial, encoded by (Acadl or Acadvl) and Hadha and Hadhb.
- FAD + gamma-linolenoyl-coa => FADH2 + 2e,6z,9z,12z-octadecatetraenoyl coenzyme a in the mitochondrion. Medium-Chain Acyl Coenzyme A Dehydrogenase, encoded by Acadvl or Acadl or Acadm or Acad9.
- h2o + 2e,6z,9z,12z-octadecatetraenoyl coenzyme a => (S)-3-hydroxy-(6Z,9Z,12Z,15Z)-ocatadecatetraenoyl-CoA in the mitochondrion. Enoyl Coenzyme A Hydratase, encoded by Hadha or Echs1.
- 2e,7z,10z,13z,16z-docosapentaenoyl-coa <=> (3Z,7Z,10Z,13Z,16Z)-docosapentaenoyl-CoA in the mitochondrion. Dodecenoyl-CoA isomerase (n-3,C22:5), encoded by Eci2 or Eci1.
- H+ + NADPH + (2Z,4Z,7Z,10Z,13Z,16Z)-docosahexaenoyl-CoA <=> NADP+ + (3Z,7Z,10Z,13Z,16Z)-docosapentaenoyl-CoA in the mitochondrion. 2,4 Dienoyl-CoA reductase (n-3,C22:5), encoded by Decr1.
- h2o + CoA + NAD+ + FAD + adrenyl coenzyme a => acetyl-coa + H+ + NADH + FADH2 + c20:4-coa in the mitochondrion. Beta oxidation of long chain fatty acid, encoded by Acadvl and Hadha and Hadhb.
- 10 h2o + 10 CoA + 10 NAD+ + 6 FAD + adrenyl coenzyme a => 11 acetyl-coa + 10 H+ + 10 NADH + 6 FADH2 in the mitochondrion. Enoyl Coenzyme A Hydratase, encoded by Hsd17b10 or Acadvl or Acadl or Acadm or Echs1 or Hadhb or Acaa2 or Acad9.
- CoA + Docosa-4,7,10,13,16-pentaenoyl carnitine => l-carnitine + docosa-4,7,10,13,16-pentaenoyl coenzyme a in the mitochondrion. carnitine transferase, encoded by Cpt2.
- FAD + docosa-4,7,10,13,16-pentaenoyl coenzyme a => FADH2 + (2Z,4Z,7Z,10Z,13Z,16Z)-docosahexaenoyl-CoA in the mitochondrion. acyl-CoA dehydrogenase (n-3,C22:5), encoded by Acadvl.
- h2o + CoA + NAD+ + NADPH + FAD + docosa-4,7,10,13,16-pentaenoyl coenzyme a => acetyl-coa + NADH + NADP+ + FADH2 + c20:4-coa in the mitochondrion. Beta oxidation of long chain fatty acid, encoded by Acadvl and Hadha and Hadhb and Decr1 and (Eci1 or LOC100773350 or Eci2).
- 2 h2o + 2 CoA + 2 NAD+ + docosa-4,7,10,13,16-pentaenoyl coenzyme a => 2 acetyl-coa + 2 H+ + 2 NADH + gamma-linolenoyl-coa in the mitochondrion. Beta Oxidation of Fatty Acid, encoded by Acadm or Acads.
- h2o + CoA + NAD+ + o2 + docosa-4,7,10,13,16-pentaenoyl coenzyme a => acetyl-coa + H+ + NADH + hydrogen peroxide + timnodonyl coenzyme a in the mitochondrion. Beta Oxidation of Long Chain Fatty Acid, encoded by Acads or Acadm.
- FAD + timnodonyl coenzyme a => FADH2 + (2Z,5Z,8Z,11Z,14Z,17Z)-eicosahexaenoyl-CoA in the mitochondrion. acyl-CoA dehydrogenase (n-3,C20:5), encoded by Acadvl.
- h2o + (2Z,5Z,8Z,11Z,14Z,17Z)-eicosahexaenoyl-CoA <=> (S)-3-hyroxy-(5Z,8Z,11Z,14Z,17Z)-eicosapentaenoyl-CoA in the mitochondrion. 3-hydroxyacyl-CoA dehydratase (n-3,C20:5), encoded by Hadha.
- NAD+ + (S)-3-hyroxy-(5Z,8Z,11Z,14Z,17Z)-eicosapentaenoyl-CoA => H+ + NADH + 3-oxo-(5Z,8Z,11Z,14Z,17Z)-eicosapentaenoyl-CoA in the mitochondrion. 3-hydroxyacyl-CoA dehydrogenase (n-3,C20:5), encoded by Hadha.
- CoA + 3-oxo-(5Z,8Z,11Z,14Z,17Z)-eicosapentaenoyl-CoA => acetyl-coa + (3z,6z,9z,12z,15z)-octadecapentaenoyl-coa (c18:5 fatty acyl-coa, derived from c20:5) in the mitochondrion. acetyl-CoA C-acyltransferase (n-3,C20:5), encoded by Acaa2 or Hadhb.
- (2Z,6Z,9Z,12Z,15Z)-octadecapentenoyl-CoA <=> (3z,6z,9z,12z,15z)-octadecapentaenoyl-coa (c18:5 fatty acyl-coa, derived from c20:5) in the mitochondrion. Dodecenoyl-CoA isomerase (n-3,C18:5), encoded by Eci2 or Eci1.
- h2o + CoA + NAD+ + timnodonyl coenzyme a => acetyl-coa + H+ + NADH + stearidonyl coenzyme a in the mitochondrion. Beta Oxidation of Fatty Acid, encoded by Acadm or Acads.
- FAD + stearidonyl coenzyme a => FADH2 + (2Z,6Z,9Z,12Z,15Z)-octadecapentenoyl-CoA in the mitochondrion. acyl-CoA dehydrogenase (n-3,C18:4), encoded by Acadl or Acadvl or Acad9.
- h2o + CoA + NAD+ + FAD + stearidonyl coenzyme a => acetyl-coa + H+ + NADH + FADH2 + (4Z,7Z,10Z,13Z)-hexadecatetraenoyl-CoA in the mitochondrion. Fatty Acid Beta Oxidation (C18:4->C16:4), Mitochondrial, encoded by (Acadl or Acadvl) and Hadha and Hadhb.
- 5 h2o + 5 CoA + 5 NAD+ + FAD + stearidonyl coenzyme a => 5 acetyl-coa + 5 H+ + 5 NADH + FADH2 + octanoyl-coa (n-c8:0coa) in the mitochondrion. Beta Oxidation of Fatty Acid, encoded by Acadm or Acads.
- 8 h2o + 8 CoA + 8 NAD+ + 4 FAD + stearidonyl coenzyme a => 9 acetyl-coa + 8 H+ + 8 NADH + 4 FADH2 in the mitochondrion. Enoyl Coenzyme A Hydratase, encoded by Hsd17b10 or Acadvl or Acadl or Acadm or Echs1 or Hadhb or Acaa2 or Acad9.
- 9 h2o + 9 CoA + 9 NAD+ + 4 FAD + timnodonyl coenzyme a => 10 acetyl-coa + 9 H+ + 9 NADH + 4 FADH2 in the mitochondrion. Enoyl Coenzyme A Hydratase, encoded by Hsd17b10 or Acadvl or Acadl or Acadm or Echs1 or Hadhb or Acaa2 or Acad9.
- FAD + docosa-4,7,10,13,16-pentaenoyl coenzyme a => FADH2 + 2,4,7,10,13,16-docosahexenoyl coenzyme a in the mitochondrion. Fatty Acid Beta Oxidation (C22:5->C22:6), Mitochondrial, encoded by Acadvl.
- H+ + NADPH + 2,4,7,10,13,16-docosahexenoyl coenzyme a => NADP+ + 3,7,10,13,16-docosapentenoyl coenzyme a in the mitochondrion. Fatty Acid Beta Oxidation (C22:6->C22:5), Mitochondrial, encoded by Decr1.
- 3,7,10,13,16-docosapentenoyl coenzyme a => 2,7,10,13,16-docosapentenoyl coenzyme a in the mitochondrion. Isomerization (C22:5), Mitochondrial, encoded by Eci1.
- h2o + CoA + NAD+ + 2,7,10,13,16-docosapentenoyl coenzyme a => acetyl-coa + H+ + NADH + 5,8,11,14-eicosatetraenoyl coenzyme a in the mitochondrion. Fatty Acid Beta Oxidation (C22:5->C20:4), Mitochondrial, encoded by Hadha and Hadhb.
- h2o + CoA + NAD+ + FAD + 5,8,11,14-eicosatetraenoyl coenzyme a => acetyl-coa + H+ + NADH + FADH2 + (3Z,6Z,9Z,12Z)-octadecatetraenoyl-CoA in the mitochondrion. Fatty Acid Beta Oxidation (C20:4->C18:4), Mitochondrial, encoded by (Acadvl or Acadl) and Hadha and Hadhb.
- 10 h2o + 10 CoA + 10 NAD+ + 5 FAD + docosa-4,7,10,13,16-pentaenoyl coenzyme a => 11 acetyl-coa + 10 H+ + 10 NADH + 5 FADH2 in the mitochondrion. Enoyl Coenzyme A Hydratase, encoded by Hsd17b10 or Acadvl or Acadl or Acadm or Echs1 or Hadhb or Acaa2 or Acad9.
- docosa-4,7,10,13,16-pentaenoyl coenzyme a + l-carnitine <=> CoA + Docosa-4,7,10,13,16-pentaenoyl carnitine in the cytosol. carnitine O-palmitoyltransferase, encoded by Cpt1c or Cpt1b or Cpt1a.
- h2o + adrenyl coenzyme a => H+ + CoA + adrenic acid in the cytosol. acyl-CoA thioesterase (C22:4), encoded by Acot7 or Acot11 or Acot13 or LOC100773433.
- atp c10h12n5o13p3 + CoA + adrenic acid => amp c10h12n5o7p + diphosphate + adrenyl coenzyme a in the cytosol. fatty-acid--CoA ligase, encoded by Acsl1 or Acsl3 or Slc27a2 or Slc27a2 or Acsl4 or Acsl6 or LOC100772169 or Acsbg2 or Acsl5 or LOC100773414.
- H+ + adrenyl coenzyme a + malonyl coa c24h33n7o19p3s => co2 + CoA + 3-oxo-tetracosa-9,12,15,18-all-cis-tetraenoyl-coa in the cytosol. Very-Long-Chain 3-Oxoacyl Coenzyme A Synthase, encoded by Elovl5 or Elovl1 or Elovl4 or Elovl3 or Elovl7 or LOC100763438 or Elovl2.
- H+ + NADPH + 3-oxo-tetracosa-9,12,15,18-all-cis-tetraenoyl-coa <=> NADP+ + 3(s)-hydroxy-tetracosa-12,15,18,21-all-cis-tetraenoyl-coa in the cytosol. RE3154, no gene assigned.
- H+ + NADPH + 3-oxo-tetracosa-12,15,18,21-all-cis-tetraenoyl-coa <=> NADP+ + 3(s)-hydroxy-tetracosa-12,15,18,21-all-cis-tetraenoyl-coa in the cytosol. RE3175, no gene assigned.
- 3(s)-hydroxy-tetracosa-12,15,18,21-all-cis-tetraenoyl-coa <=> h2o + trans,cis,cis,cis,cis-2,12,15,18,21-tetracosapentaenoyl-coa in the cytosol. RE3176, no gene assigned.
- H+ + NADPH + trans,cis,cis,cis,cis-2,12,15,18,21-tetracosapentaenoyl-coa <=> NADP+ + all-cis-12,15,18,21-tetracosatetraenoyl-coa in the cytosol. RE3173, no gene assigned.
- atp c10h12n5o13p3 + CoA + 12z,15z,18z,21z-tetracosatetraenoic acid <=> amp c10h12n5o7p + diphosphate + all-cis-12,15,18,21-tetracosatetraenoyl-coa in the cytosol. Long-Chain-Fatty-Acid Coenzyme A Ligase, encoded by Acsl4 or Acsbg1 or Acsl3 or Acsbg2 or Slc27a2 or Acsl1 or Acsl6 or Acsl5.
- h2o + all-cis-12,15,18,21-tetracosatetraenoyl-coa => H+ + CoA + 12z,15z,18z,21z-tetracosatetraenoic acid in the cytosol. Palmitoyl Coenzyme A Hydrolase, encoded by LOC100753222 or LOC100753824 or Acot7 or Baat or LOC100756541 or Them5 or Them4 or LOC100772859 or LOC100773433 or LOC118238884.
- l-carnitine + all-cis-12,15,18,21-tetracosatetraenoyl-coa <=> CoA + 12z,15z,18z,21z-tetracosatetraenoylcarnitine in the cytosol. Carnitine O-Palmitoyltransferase, encoded by Cpt1a or Cpt1c or Cpt1b.
- 3 H+ + 2 NADPH + octanoyl-acp + malonyl coa c24h33n7o19p3s => h2o + co2 + 2 NADP+ + CoA + decanoyl-acp in the cytosol. fatty acid biosynthesis (n-C10:0ACP), encoded by Fasn.
- H+ + malonyl-[acyl-carrier protein] + decanoyl-acp => co2 + acyl carrier protein + 3-oxododecanoyl-[acyl-carrier protein] in the cytosol. 3-oxoacyl-[acyl-carrier-protein] synthase (n-C12:0) (EC 2.3.1.86), encoded by Fasn.
- H+ + NADPH + 3-oxododecanoyl-[acyl-carrier protein] => NADP+ + (r)-3-hydroxydodecanoyl-[acyl-carrier protein] in the cytosol. 3-oxoacyl-[acyl-carrier-protein] reductase (n-C12:0) (EC 1.1.1.100, 2.3.1.-, 2.3.1.85), encoded by Fasn.
- (r)-3-hydroxydodecanoyl-[acyl-carrier protein] => h2o + trans-dodec-2-enoyl-[acyl-carrier protein] in the cytosol. (3R)-3-Hydroxybutanoyl-[Acyl-Carrier-Protein] Hydro-Lyase Fatty Acid Biosynthesis (EC 2.3.1.-, 2.3.1.85, 2.3.1.86), encoded by Fasn.
- H+ + NADPH + trans-dodec-2-enoyl-[acyl-carrier protein] => NADP+ + dodecanoyl-acp (n-c12:0acp) in the cytosol. enoyl-[acyl-carrier-protein] reductase (NADPH) (n-C12:0) (EC 2.3.1.86), encoded by Fasn.
- H+ + malonyl-[acyl-carrier protein] + dodecanoyl-acp (n-c12:0acp) => co2 + acyl carrier protein + 3-oxotetradecanoyl-[acyl-carrier protein] in the cytosol. 3-oxoacyl-[acyl-carrier-protein] synthase (n-C14:0) (EC 2.3.1.86), encoded by Fasn.
- H+ + NADPH + 3-oxotetradecanoyl-[acyl-carrier protein] => NADP+ + (r)-3-hydroxytetradecanoyl-[acyl-carrier protein] in the cytosol. 3-oxoacyl-[acyl-carrier-protein] reductase (n-C14:0) (EC 1.1.1.100, 2.3.1.-, 2.3.1.85), encoded by Fasn.
- (r)-3-hydroxytetradecanoyl-[acyl-carrier protein] => h2o + trans-tetradec-2-enoyl-[acyl-carrier protein] in the cytosol. 3-hydroxyacyl-[acyl-carrier-protein] dehydratase (n-C14:0) (EC 2.3.1.-, 2.3.1.85, 2.3.1.86), encoded by Fasn.
- H+ + NADPH + trans-tetradec-2-enoyl-[acyl-carrier protein] => NADP+ + myristoyl-acp (n-c14:0acp) in the cytosol. enoyl-[acyl-carrier-protein] reductase (NADPH) (n-C14:0) (EC 2.3.1.86), encoded by Fasn.
- H+ + malonyl-[acyl-carrier protein] + myristoyl-acp (n-c14:0acp) => co2 + acyl carrier protein + 3-oxohexadecanoyl-[acyl-carrier protein] in the cytosol. 3-oxoacyl-[acyl-carrier-protein] synthase (n-C16:0) (EC 2.3.1.86), encoded by Fasn.
- H+ + NADPH + 3-oxohexadecanoyl-[acyl-carrier protein] => NADP+ + r-3-hydroxypalmitoyl-[acyl-carrier protein] in the cytosol. 3-oxoacyl-[acyl-carrier-protein] reductase (n-C16:0) (EC 1.1.1.100, 2.3.1.-, 2.3.1.85), encoded by Fasn.
- r-3-hydroxypalmitoyl-[acyl-carrier protein] => h2o + trans-hexadec-2-enoyl-[acyl-carrier protein] in the cytosol. 3-hydroxyacyl-[acyl-carrier-protein] dehydratase (n-C16:0) (EC 2.3.1.-, 2.3.1.85, 2.3.1.86), encoded by Fasn.
- H+ + NADPH + trans-hexadec-2-enoyl-[acyl-carrier protein] => NADP+ + palmitoyl-acp (n-c16:0acp) in the cytosol. enoyl-[acyl-carrier-protein] reductase (NADPH) (n-C16:0) (EC 1.3.1.10), encoded by Fasn.
- H+ + malonyl-[acyl-carrier protein] + palmitoyl-acp (n-c16:0acp) => co2 + acyl carrier protein + 3-oxooctadecanoyl-[acyl-carrier protein] in the cytosol. 3-oxoacyl-[acyl-carrier-protein] synthase (n-C18:0) (EC 2.3.1.41), encoded by Fasn.
- H+ + NADPH + 3-oxooctadecanoyl-[acyl-carrier protein] => NADP+ + (r)-3-hydroxyoctadecanoyl-[acyl-carrier protein] in the cytosol. 3-oxoacyl-[acyl-carrier-protein] reductase (n-C18:0) (EC 1.1.1.100), encoded by Fasn.
- (r)-3-hydroxyoctadecanoyl-[acyl-carrier protein] => h2o + trans-octadec-2-enoyl-[acyl-carrier protein] in the cytosol. 3-hydroxyacyl-[acyl-carrier-protein] dehydratase (n-C18:0) (EC 2.3.1.-, 4.2.1.-, 4.2.1.61), encoded by Fasn.
- H+ + NADPH + trans-octadec-2-enoyl-[acyl-carrier protein] => NADP+ + octadecanoyl-acp (n-c18:0acp) in the cytosol. enoyl-[acyl-carrier-protein] reductase (NADPH) (n-C18:0) (EC 1.3.1.10), encoded by Fasn.
- h2o + octadecanoyl-acp (n-c18:0acp) => H+ + octadecanoate (n-c18:0) + acyl carrier protein in the cytosol. fatty-acyl-ACP hydrolase (EC 3.1.2.14), encoded by Fasn.
- acetyl-coa + acyl carrier protein <=> CoA + acetyl-acp in the cytosol. Acetyl-CoA ACP transacylase (EC 2.3.1.-, 2.3.1.179, 2.3.1.180), encoded by Fasn.
- H+ + malonyl-[acyl-carrier protein] + acetyl-acp => co2 + acyl carrier protein + acetoacetyl-acp in the cytosol. Acyl-[acyl-carrier-protein]:malonyl-[acyl-carrier-protein] C-acyltransferase (decarboxylating), encoded by Fasn.
- propanoyl-coa + acyl carrier protein => CoA + propanoyl-acp in the cytosol. Fatty-Acid Synthase, encoded by Fasn.
- H+ + malonyl-[acyl-carrier protein] + propanoyl-acp => co2 + acyl carrier protein + 3-oxopentanoyl-acp in the cytosol. Fatty-Acid Synthase, encoded by Fasn.
- acyl carrier protein + malonyl coa c24h33n7o19p3s <=> CoA + malonyl-[acyl-carrier protein] in the cytosol. Malonyl-CoA-ACP transacylase (EC 2.3.1.-, 2.3.1.0, 2.3.1.39), encoded by Fasn.
- H+ + malonyl-[acyl-carrier protein] + octanoyl-acp => co2 + acyl carrier protein + 3-oxodecanoyl-[acyl-carrier protein] in the cytosol. 3-oxoacyl-[acyl-carrier-protein] synthase (n-C10:0) (EC 2.3.1.86), encoded by Fasn.
- H+ + NADPH + 3-oxodecanoyl-[acyl-carrier protein] => NADP+ + (r)-3-hydroxydecanoyl-[acyl-carrier protein] in the cytosol. 3-oxoacyl-[acyl-carrier-protein] reductase (n-C10:0) (EC 1.1.1.100, 2.3.1.-, 2.3.1.85), encoded by Fasn.
- (r)-3-hydroxydecanoyl-[acyl-carrier protein] => h2o + trans-dec-2-enoyl-[acyl-carrier protein] in the cytosol. 3-hydroxyacyl-[acyl-carrier-protein] dehydratase (n-C10:0) (EC 2.3.1.-, 2.3.1.85, 2.3.1.86), encoded by Fasn.
- H+ + NADPH + trans-dec-2-enoyl-[acyl-carrier protein] => NADP+ + decanoyl-acp in the cytosol. enoyl-[acyl-carrier-protein] reductase (NADPH) (n-C10:0) (EC 2.3.1.86), encoded by Fasn.
- 3 H+ + 2 NADPH + decanoyl-acp + malonyl coa c24h33n7o19p3s => h2o + co2 + 2 NADP+ + CoA + dodecanoyl-acp (n-c12:0acp) in the cytosol. fatty-acid biosynthesis (n-C12:0ACP), encoded by Fasn.
- h2o + dodecanoyl-acp (n-c12:0acp) => H+ + dodecanoate (n-c12:0) + acyl carrier protein in the cytosol. fatty-acyl-ACP hydrolase, encoded by Fasn or Olah.
- atp c10h12n5o13p3 + CoA + dodecanoate (n-c12:0) => amp c10h12n5o7p + diphosphate + dodecanoyl-coa (n-c12:0coa) in the cytosol. fatty-acid--CoA ligase (n-C12:0), encoded by Acsl1 or Acsl3.
- l-carnitine + dodecanoyl-coa (n-c12:0coa) <=> CoA + Lauroylcarnitine in the cytosol. Production of Dodecanoylcarnitine, encoded by Cpt1a or Cpt1b or Cpt1c.
- 3 H+ + 2 NADPH + malonyl coa c24h33n7o19p3s + dodecanoyl-coa (n-c12:0coa) => h2o + co2 + 2 NADP+ + CoA + tetradecanoyl-coa (n-c14:0coa) in the cytosol. Fatty-Acyl Coenzyme A Synthase (N-C14:0CoA) (EC 2.3.1.86), encoded by Fasn or ((Fasn and LOC100763438) and Elovl5 and Elovl2).